Cardiolipin Biosynthesis CL(18:1(9Z)/18:2(9Z,12Z)/20:4(5Z,8Z,11Z,14Z)/14:0) (SMP0214888)

Organism: Homo sapiens
Category: Metabolite Pathway / Metabolic

Summary
Cardiolipin (CL) is an important component of the inner mitochondrial membrane where it constitutes about 20% of the total lipid composition. It is essential for the optimal function of numerous enzymes that are involved in mitochondrial energy metabolism (Wikipedia). Cardiolipin biosynthesis occurs mainly in the mitochondria, but there also exists an alternative synthesis route for CDP-diacylglycerol that takes place in the endoplasmic reticulum. This second route may supplement this pathway. All membrane-localized enzymes are coloured dark green in the image. First, dihydroxyacetone phosphate (or glycerone phosphate) from glycolysis is used by the cytosolic enzyme glycerol-3-phosphate dehydrogenase [NAD(+)] to synthesize sn-glycerol 3-phosphate. Second, the mitochondrial outer membrane enzyme glycerol-3-phosphate acyltransferase esterifies an acyl-group to the sn-1 position of sn-glycerol 3-phosphate to form 1-acyl-sn-glycerol 3-phosphate (lysophosphatidic acid or LPA). Third, the enzyme 1-acyl-sn-glycerol-3-phosphate acyltransferase converts LPA into phosphatidic acid (PA or 1,2-diacyl-sn-glycerol 3-phosphate) by esterifying an acyl-group to the sn-2 position of the glycerol backbone. PA is then transferred to the inner mitochondrial membrane to continue cardiolipin synthesis. Fourth, magnesium-dependent phosphatidate cytidylyltransferase catalyzes the conversion of PA into CDP-diacylglycerol. Fifth, CDP-diacylglycerol--glycerol-3-phosphate 3-phosphatidyltransferase synthesizes phosphatidylglycerophosphate (PGP). Sixth, phosphatidylglycerophosphatase and protein-tyrosine phosphatase dephosphorylates PGP to form phosphatidylglycerol (PG). Last, cardiolipin synthase catalyzes the synthesis of cardiolipin by transferring a phosphatidyl group from a second CDP-diacylglycerol to PG. It requires a divalent metal cation cofactor.

Proteins
Glycerol-3-phosphate dehydrogenase [NAD(+)], cytoplasmic (GPD1, P21695); 1-Acyl-sn-glycerol-3-phosphate acyltransferase epsilon (AGPAT5, Q9NUQ2); Phosphatidate cytidylyltransferase 2 (CDS2, O95674); CDP-diacylglycerol--glycerol-3-phosphate 3-phosphatidyltransferase, mitochondrial (PGS1, Q32NB8); Phosphatidylglycerophosphatase and protein-tyrosine phosphatase 1 (PTPMT1, Q8WUK0); Cardiolipin synthase (CRLS1, Q9UJA2); Glycerol-3-phosphate acyltransferase

Genes in the diagram
GPAM

Metabolites
CDP-DG(18:1(9Z)/18:2(9Z,12Z)); Coenzyme A; Cytidine monophosphate; Cytidine triphosphate; Dihydroxyacetone phosphate; Glycerol 3-phosphate; Hydrogen Ion; Linoleoyl-CoA; LysoPA(18:1(9Z)/0:0); NAD; NADH; Oleoyl-CoA; PA(18:1(9Z)/18:2(9Z,12Z)); PG(16:0/16:0); PGP(18:1(9Z)/18:2(9Z,12Z)); Phosphate; Pyrophosphate; Water

Reactions among these elements
1. Dihydroxyacetone phosphate + NADH => Glycerol 3-phosphate + NAD; catalysed by Glycerol-3-phosphate dehydrogenase [NAD(+)], cytoplasmic (GPD1)
2. Oleoyl-CoA + Glycerol 3-phosphate => Coenzyme A + LysoPA(18:1(9Z)/0:0); catalysed by Glycerol-3-phosphate acyltransferase (GPAM), glycerol-3-phosphate acyltransferase
3. LysoPA(18:1(9Z)/0:0) + Linoleoyl-CoA => PA(18:1(9Z)/18:2(9Z,12Z)) + Coenzyme A; catalysed by 1-Acyl-sn-glycerol-3-phosphate acyltransferase epsilon (AGPAT5)
4. Cytidine triphosphate + PA(18:1(9Z)/18:2(9Z,12Z)) => Pyrophosphate + CDP-DG(18:1(9Z)/18:2(9Z,12Z)); catalysed by Phosphatidate cytidylyltransferase 2 (CDS2)
5. CDP-DG(18:1(9Z)/18:2(9Z,12Z)) + Glycerol 3-phosphate => PGP(18:1(9Z)/18:2(9Z,12Z)) + Cytidine monophosphate; catalysed by CDP-diacylglycerol--glycerol-3-phosphate 3-phosphatidyltransferase, mitochondrial (PGS1)

References
PMID 16678169, PMID 21173190, PMID 22409430, PMID 18238778, PMID 16460752, PMID 24549054, PMID 7772607, PMID 14702039, PMID 17974005